One subsystem of AOryzifermentans (Anna-cell/mimeco), a genome-scale metabolic model of an organism or community that the file does not name: 33 reactions.

1. Butanoate:CoA ligase (AMP-forming), EC 6.2.1.3
   ATP + CoA + Butyrate → PPi + H+ + AMP + Butyryl-CoA  (cytosol)

2. Palmitate:CoA ligase (AMP-forming), EC 6.2.1.3
   ATP + CoA + Palmitate → PPi + H+ + AMP + Palmitoyl-CoA  (cytosol)

3. FACOAL140(ISO), EC 6.2.1.3
   ATP + CoA + fa1 → PPi + AMP + fa1coa  (cytosol)

4. FACOAL150(anteiso), EC 6.2.1.3
   ATP + CoA + fa4 → PPi + AMP + fa4coa  (cytosol)

5. FACOAL150(ISO), EC 6.2.1.3
   ATP + CoA + fa3 → PPi + AMP + fa3coa  (cytosol)

6. FACOAL160(ISO), EC 6.2.1.3
   ATP + CoA + fa6 → PPi + AMP + fa6coa  (cytosol)

7. FACOAL170(anteiso), EC 6.2.1.3
   ATP + CoA + fa12 → PPi + AMP + fa12coa  (cytosol)

8. FACOAL170(ISO), EC 6.2.1.3
   ATP + CoA + fa11 → PPi + AMP + fa11coa  (cytosol)

9. acyl-coenzyme A ligase, EC 6.2.1.3
   ATP + CoA + Myristic acid → PPi + H+ + AMP + Myristoyl-CoA  (cytosol)

10. fatty-acid-CoA ligase (decanoate transport via vectoral Co-A coupling), EC 6.2.1.3
   ATP [cytosol] + CoA [cytosol] + H+ [extracellular space] + Decanoate [extracellular space] → PPi [cytosol] + 2 H+ [cytosol] + AMP [cytosol] + Decanoyl-CoA [cytosol]

11. fatty-acid-CoA ligase (dodecanoate transport via vectoral Co-A coupling), EC 6.2.1.3
   ATP [cytosol] + CoA [cytosol] + H+ [extracellular space] + ddca [extracellular space] → PPi [cytosol] + 2 H+ [cytosol] + AMP [cytosol] + Lauroyl-CoA [cytosol]

12. fatty-acid-CoA ligase (tetradecanoate transport via vectoral Co-A coupling), EC 6.2.1.3
   ATP [cytosol] + CoA [cytosol] + H+ [extracellular space] + Myristic acid [extracellular space] → PPi [cytosol] + 2 H+ [cytosol] + AMP [cytosol] + Myristoyl-CoA [cytosol]

13. fatty-acid-CoA ligase (tetradecenoate transport via vectoral Co-A coupling), EC 6.2.1.3
   ATP [cytosol] + CoA [cytosol] + H+ [extracellular space] + tetradecenoate [extracellular space] → PPi [cytosol] + H+ [cytosol] + AMP [cytosol] + Tetradecenoyl-CoA [cytosol]

14. fatty-acid-CoA ligase (hexadecanoate transport via vectoral Co-A coupling), EC 6.2.1.3
   ATP [cytosol] + CoA [cytosol] + H+ [extracellular space] + Palmitate [extracellular space] → PPi [cytosol] + 2 H+ [cytosol] + AMP [cytosol] + Palmitoyl-CoA [cytosol]

15. fatty-acid-CoA ligase (hexadecenoate transport via vectoral Co-A coupling), EC 6.2.1.3
   ATP [cytosol] + CoA [cytosol] + H+ [extracellular space] + hexadecenoate [extracellular space] → PPi [cytosol] + H+ [cytosol] + AMP [cytosol] + Hexadecenoyl-CoA [cytosol]

16. fatty-acid-CoA ligase (octadecanoate transport via vectoral Co-A coupling), EC 6.2.1.3
   ATP [cytosol] + CoA [cytosol] + H+ [extracellular space] + ocdca [extracellular space] → PPi [cytosol] + 2 H+ [cytosol] + AMP [cytosol] + strcoa [cytosol]

17. fatty-acid-CoA ligase (octadecenoate transport via vectoral Co-A coupling), EC 6.2.1.3
   ATP [cytosol] + CoA [cytosol] + H+ [extracellular space] + octadecenoate [extracellular space] → PPi [cytosol] + H+ [cytosol] + AMP [cytosol] + Octadecenoyl-CoA [cytosol]

18. fatty-acid-CoA ligase (hexanoate transport via vectoral Co-A coupling), EC 6.2.1.3
   ATP [cytosol] + CoA [cytosol] + H+ [extracellular space] + Hexanoate [extracellular space] → PPi [cytosol] + 2 H+ [cytosol] + AMP [cytosol] + Hexanoyl-CoA [cytosol]

19. fatty-acid-CoA ligase (octanoate transport via vectoral Co-A coupling), EC 6.2.1.3
   ATP [cytosol] + CoA [cytosol] + H+ [extracellular space] + octanoate [extracellular space] → PPi [cytosol] + 2 H+ [cytosol] + AMP [cytosol] + Octanoyl-CoA [cytosol]

20. octanoyl-CoA ligase, EC 6.2.1.3
   ATP + CoA + octanoate → PPi + H+ + AMP + Octanoyl-CoA  (cytosol)

21. fatty-acid--CoA ligase (octadecynoate), EC 6.2.1.3
   ATP + CoA + octadecynoate → PPi + AMP + Octadecynoyl-CoA  (cytosol)

22. acyl-coenzyme A ligase, EC 6.2.1.3
   ATP + CoA + ocdca → PPi + H+ + AMP + strcoa  (cytosol)

23. acyl-coenzyme A ligase, EC 6.2.1.3
   ATP + CoA + ddca → PPi + H+ + AMP + Lauroyl-CoA  (cytosol)

24. fatty-acid--CoA ligase (decanoate), peroxisomal, EC 6.2.1.3
   ATP + CoA + Decanoate → PPi + H+ + AMP + Decanoyl-CoA  (cytosol)

25. fatty-acid--CoA ligase (Iso-C16:1), EC 6.2.1.3
   ATP + CoA + Fatty acid (Iso-C16:1) ⇌ PPi + H+ + AMP + Iso-C16:1 CoA  (cytosol)

26. fatty-acid--CoA ligase (anteiso-C17:1), EC 6.2.1.3
   ATP + CoA + Fatty acid (Anteiso-C17:1) ⇌ PPi + H+ + AMP + Anteiso-C17:1 CoA  (cytosol)

27. fatty-acid--CoA ligase (Iso-C17:1), EC 6.2.1.3
   ATP + CoA + Fatty acid (Iso-C17:1) ⇌ PPi + H+ + AMP + Iso-C17:1 CoA  (cytosol)

28. fatty-acid--CoA ligase (Iso-C14:0), EC 6.2.1.3
   ATP + CoA + fa1 → PPi + AMP + Iso-C14:0 CoA  (cytosol)

29. fatty-acid--CoA ligase (anteiso-C15:0), EC 6.2.1.3
   ATP + CoA + fa4 → PPi + AMP + Anteiso-C15:0 CoA  (cytosol)

30. fatty-acid--CoA ligase (Iso-C15:0), EC 6.2.1.3
   ATP + CoA + fa3 → PPi + AMP + Iso-C15:0 CoA  (cytosol)

31. fatty-acid--CoA ligase (Iso-C16:0), EC 6.2.1.3
   ATP + CoA + fa6 → PPi + AMP + Iso-C16:0 CoA  (cytosol)

32. fatty-acid--CoA ligase (Iso-C17:0), EC 6.2.1.3
   ATP + CoA + fa11 → PPi + AMP + Iso-C17:0 CoA  (cytosol)

33. acyl coa transferase (c18:1(c9)), EC 6.2.1.3
   ATP + CoA + Oleate → PPi + H+ + AMP + cis-octadec-9-enoyl-coa  (cytosol)

Subsystem: long-chain fatty acid activation